Transport, Outer Membrane Porin in an organism or community that the file does not name
Subsystem of SRR9205772.asm1 (Gibbons-Lab/2021_microbiome_course_data), a genome-scale metabolic model of an organism or community that the file does not name. It holds 89 reactions and 5 genes.
The model file names no subsystems; reactions are grouped by the subsystem or pathway that their identifiers have in BiGG, VMH, KEGG or MetaCyc, so a group may be only a fragment of its pathway.

1. 3AMP transport via diffusion (extracellular to periplasm) (3AMPtex)
   3 AMP [extracellular space] <=> 3 AMP [periplasm]

2. 3CMP transport via diffusion (extracellular to periplasm) (3CMPtex)
   3 CMP [extracellular space] <=> 3 CMP [periplasm]

3. 3GMP transport via diffusion (extracellular to periplasm) (3GMPtex)
   Guanosine 3 phosphate [extracellular space] <=> Guanosine 3 phosphate [periplasm]

4. LalaDgluMdap (tripeptide) transport via diffusion (extracellular to periplasm) (3PEPTtex)
   L-alanine-D-glutamate-meso-2,6-diaminoheptanedioate [extracellular space] <=> L-alanine-D-glutamate-meso-2,6-diaminoheptanedioate [periplasm]

5. 3UMP transport via diffusion (extracellular to periplasm) (3UMPtex)
   3 UMP [extracellular space] <=> 3 UMP [periplasm]

6. N-Acetyl-D-glucosamine transport via diffusion (extracellular to periplasm) (ACGAtex)
   N-Acetyl-D-glucosamine [extracellular space] <=> N-Acetyl-D-glucosamine [periplasm]

7. Adenine transport via diffusion (extracellular to periplasm) (ADEtex)
   Adenine [extracellular space] <=> Adenine [periplasm]

8. D-alanyl-D-alanine (DalaDala) transport via diffusion (extracellular to periplasm) (ALAALAtex)
   D-Alanyl-D-alanine [extracellular space] <=> D-Alanyl-D-alanine [periplasm]

9. L-alanine transport via diffusion (extracellular to periplasm) (ALAtex)
   L-Alanine [extracellular space] <=> L-Alanine [periplasm]

10. L-arginine transport via diffusion (extracellular to periplasm) (ARGtex)
   L-Arginine [extracellular space] <=> L-Arginine [periplasm]

11. L-asparagine transport via diffusion (extracellular to periplasm) (ASNtex)
   L-Asparagine [extracellular space] <=> L-Asparagine [periplasm]

12. Butyrate transport via diffusion (extracellular to periplasm) (BUTtex)
   Butyrate (n-C4:0) [extracellular space] <=> Butyrate (n-C4:0) [periplasm]

13. Cadmium (Cd+2) transport via diffusion (extracellular to periplasm) (CD2tex)
   Cadmium [extracellular space] <=> Cadmium [periplasm]

14. Choline transport via diffusion (extracellular to periplasm) (CHLtex)
   Choline [extracellular space] <=> Choline [periplasm]

15. Cellobiose transport transport via diffusion extracellular to periplasm (CLBtex)
   Cellobiose [extracellular space] <=> Cellobiose [periplasm]

16. Chloramphenicol transport via diffusion (extracellular to periplasm) (CMtex)
   Chloramphenicol [extracellular space] <=> Chloramphenicol [periplasm]

17. CO2 transport via diffusion (extracellular to periplasm) (CO2tex)
   CO2 [extracellular space] <=> CO2 [periplasm]
   Genes: none (spontaneous)

18. L-carnitine transport via diffusion (extracellular to periplasm) (CRNtex)
   L-Carnitine [extracellular space] <=> L-Carnitine [periplasm]

19. Cyanide transport via diffusion (extracellular to periplasm) (CYANtex)
   Hydrogen cyanide [extracellular space] <=> Hydrogen cyanide [periplasm]

20. DAMP transport via diffusion (extracellular to periplasm) (DAMPtex)
   DAMP [extracellular space] <=> DAMP [periplasm]

21. Decanoate transport via diffusion (extracellular to periplasm) (DCAtex)
   Decanoate (n-C10:0) [extracellular space] <=> Decanoate (n-C10:0) [periplasm]

22. DCMP transport via diffusion (extracellular to periplasm) (DCMPtex)
   DCMP [extracellular space] <=> DCMP [periplasm]

23. DGMP transport via diffusion (extracellular to periplasm) (DGMPtex)
   DGMP [extracellular space] <=> DGMP [periplasm]

24. DIMP transport via diffusion (extracellular to periplasm) (DIMPtex)
   DIMP C10H12N4O7P [extracellular space] <=> DIMP C10H12N4O7P [periplasm]

25. Doxorubicin transport via diffusion (extracellular to periplasm) (DOXRBCNtex)
   Doxorubicin [extracellular space] <=> Doxorubicin [periplasm]

26. Deoxyribose transport via diffusion extracellular to periplasm (DRIBtex)
   Deoxyribose [extracellular space] <=> Deoxyribose [periplasm]

27. DTMP transport via diffusion (extracellular to periplasm) (DTMPtex)
   DTMP [extracellular space] <=> DTMP [periplasm]

28. DUMP transport via diffusion (extracellular to periplasm) (DUMPtex)
   DUMP [extracellular space] <=> DUMP [periplasm]

29. D-lactate transport via diffusion (extracellular to periplasm) (D_LACtex)
   D-Lactate [extracellular space] <=> D-Lactate [periplasm]

30. Iron (II) transport via diffusion (extracellular to periplasm) (FE2tex)
   Fe2+ [extracellular space] <=> Fe2+ [periplasm]
   Genes: k141_42_38

31. D-fructose transport via diffusion (extracellular to periplasm) (FRUtex)
   D-Fructose [extracellular space] <=> D-Fructose [periplasm]

32. L-fucose transport via diffusion (extracellular to periplasm) (FUCtex)
   L-Fucose [extracellular space] <=> L-Fucose [periplasm]

33. Fusidic acid transport via diffusion (extracellular to periplasm) (FUSAtex)
   Fusidic acid [extracellular space] <=> Fusidic acid [periplasm]

34. Beta D-galactose transport via diffusion (extracellular to periplasm) (GALBDtex)
   Beta D-Galactose [extracellular space] <=> Beta D-Galactose [periplasm]

35. D-galactarte transport via diffusion (extracellular to periplasm) (GALCTtex)
   D-Galactarate [extracellular space] <=> D-Galactarate [periplasm]

36. D-glucuronat transport via diffusion (extracellular to periplasm) (GLCURtex)
   D-Glucuronate [extracellular space] <=> D-Glucuronate [periplasm]

37. L-glutamine transport via diffusion (extracellular to periplasm) (GLNtex)
   L-Glutamine [extracellular space] <=> L-Glutamine [periplasm]

38. L-glutamate transport via diffusion (extracellular to periplasm) (GLUtex)
   L-Glutamate [extracellular space] <=> L-Glutamate [periplasm]

39. Glycine betaine transport via diffusion (extracellular to periplasm) (GLYBtex)
   Glycine betaine [extracellular space] <=> Glycine betaine [periplasm]

40. Glycerol-2-phosphate transport via diffusion (extracellular to periplasm) (GLYC2Ptex)
   Glycerol 2-phosphate [extracellular space] <=> Glycerol 2-phosphate [periplasm]

41. Glycolate transport via diffusion (extracellular to periplasm) (GLYCLTtex)
   Glycolate [extracellular space] <=> Glycolate [periplasm]

42. Hydrogen peroxide transport via diffusion (external) (H2O2tex)
   Hydrogen peroxide [extracellular space] <=> Hydrogen peroxide [periplasm]
   Genes: none (spontaneous)

43. H2O transport via diffusion (extracellular to periplasm) (H2Otex)
   H2O [extracellular space] <=> H2O [periplasm]
   Genes: none (spontaneous)

44. H2s transport via diffusion (extracellular to periplasm) (H2Stex)
   Hydrogen sulfide [extracellular space] <=> Hydrogen sulfide [periplasm]

45. Hydrogen transport via diffusion (extracellular to periplasm) (H2tex)
   Hydrogen [extracellular space] <=> Hydrogen [periplasm]
   Genes: k141_124_240 and k141_124_242

46. L-histidine transport via diffusion (extracellular to periplasm) (HIStex)
   L-Histidine [extracellular space] <=> L-Histidine [periplasm]

47. Hexanoate transport via diffusion (extracellular to periplasm) (HXAtex)
   Hexanoate (n-C6:0) [extracellular space] <=> Hexanoate (n-C6:0) [periplasm]

48. L-isoleucine transport via diffusion (extracellular to periplasm) (ILEtex)
   L-Isoleucine [extracellular space] <=> L-Isoleucine [periplasm]

49. IMP transport via diffusion (extracellular to periplasm) (IMPtex)
   IMP [extracellular space] <=> IMP [periplasm]

50. Indole transport via diffusion (extracellular to periplasm) (INDOLEtex)
   Indole [extracellular space] <=> Indole [periplasm]

51. L-alanyl-L-glutamate transport via diffusion (extracellular to periplasm) (LALALGLUtex)
   L-alanine-L-glutamate [extracellular space] <=> L-alanine-L-glutamate [periplasm]

52. L-Lyxose transport via diffusion (extracellular to periplasm) (LYXtex)
   L-Lyxose [extracellular space] <=> L-Lyxose [periplasm]

53. L-lactate transport via diffusion (extracellular to periplasm) (L_LACtex)
   L-Lactate [extracellular space] <=> L-Lactate [periplasm]

54. D-mannose transport via diffusion (extracellular to periplasm) (MANtex)
   D-Mannose [extracellular space] <=> D-Mannose [periplasm]

55. Methanol transport via diffusion (extracellular to periplasm) (MEOHtex)
   Methanol [extracellular space] <=> Methanol [periplasm]
   Genes: none (spontaneous)

56. L-methionine transport via diffusion (extracellular to periplasm) (METtex)
   L-Methionine [extracellular space] <=> L-Methionine [periplasm]

57. Magnesium (Mg+2) transport via diffusion (extracellular to periplasm) (MG2tex)
   Magnesium [extracellular space] <=> Magnesium [periplasm]
   Genes: k141_124_171

58. Ammonia transport via diffusion (extracellular to periplasm) (NH4tex)
   Ammonium [extracellular space] <=> Ammonium [periplasm]
   Genes: none (spontaneous)

59. Nitrite transport via diffusion (extracellular to periplasm) (NO2tex)
   Nitrite [extracellular space] <=> Nitrite [periplasm]

60. Nitrate transport via diffusion (extracellular to periplasm) (NO3tex)
   Nitrate [extracellular space] <=> Nitrate [periplasm]

61. Oxygen transport via diffusion (extracellular to periplasm) (O2tex)
   O2 [extracellular space] <=> O2 [periplasm]
   Genes: none (spontaneous)

62. Octanoate transport via diffusion (extracellular to periplasm) (OCTAtex)
   Octanoate (n-C8:0) [extracellular space] <=> Octanoate (n-C8:0) [periplasm]

63. Ornithine transport via diffusion (extracellular to periplasm) (ORNtex)
   Ornithine [extracellular space] <=> Ornithine [periplasm]

64. Phenethylacetaldehyde transport via diffusion (extracellular to periplasm) (PACALDtex)
   Phenylacetaldehyde [extracellular space] <=> Phenylacetaldehyde [periplasm]

65. Phenethylamine transport via diffusion (extracellular to periplasm) (PEAMNtex)
   Phenethylamine [extracellular space] <=> Phenethylamine [periplasm]

66. L-Prolinylglycine transport via diffusion (extracellular to periplasm) (PROGLYtex)
   L-Prolinylglycine [extracellular space] <=> L-Prolinylglycine [periplasm]

67. L-proline transport via diffusion (extracellular to periplasm) (PROtex)
   L-Proline [extracellular space] <=> L-Proline [periplasm]

68. Phospho-L-serine transport via diffusion (extracellular to periplasm) (PSERtex)
   O-Phospho-L-serine [extracellular space] <=> O-Phospho-L-serine [periplasm]

69. Putrescine transport via diffusion (extracellular to periplasm) (PTRCtex)
   Putrescine [extracellular space] <=> Putrescine [periplasm]

70. Ribose 5-phosphate transport via diffusion (extracellular to periplasm) (R5Ptex)
   Alpha-D-Ribose 5-phosphate [extracellular space] <=> Alpha-D-Ribose 5-phosphate [periplasm]

71. L-rhamnose transport via diffusion (extracellular to periplasm) (RMNtex)
   L-Rhamnose [extracellular space] <=> L-Rhamnose [periplasm]

72. Selenate transport via diffusion (extracellular to periplasm) (SELtex)
   Selenate [extracellular space] <=> Selenate [periplasm]

73. Selenite transport via diffusion (extracellular to periplasm) (SLNTtex)
   Selenite [extracellular space] <=> Selenite [periplasm]

74. Sulfite transport via diffusion (extracellular to periplasm) (SO3tex)
   Sulfite [extracellular space] <=> Sulfite [periplasm]

75. Sulfate transport via diffusion (extracellular to periplasm) (SO4tex)
   Sulfate [extracellular space] <=> Sulfate [periplasm]
   Genes: k141_31_110

76. Spermidine transport via diffusion (extracellular to periplasm) (SPMDtex)
   Spermidine [extracellular space] <=> Spermidine [periplasm]

77. Sucrose transport transport via diffusion (extracellular to periplasm) (SUCRtex)
   Sucrose [extracellular space] <=> Sucrose [periplasm]

78. Thiocyanate transport via diffusion (extracellular to periplasm) (TCYNTtex)
   Thiocyanate [extracellular space] <=> Thiocyanate [periplasm]

79. Phospho-L-threonine transport via diffusion (extracellular to periplasm) (THRPtex)
   L-Threonine O-3-phosphate [extracellular space] <=> L-Threonine O-3-phosphate [periplasm]

80. Trehalose transport via diffusion (extracellular to periplasm) (TREtex)
   Trehalose [extracellular space] <=> Trehalose [periplasm]

81. Thiosulfate transport via diffusion (extracellular to periplasm) (TSULtex)
   Thiosulfate [extracellular space] <=> Thiosulfate [periplasm]

82. Tetracycline transport via diffusion (extracellular to periplasm) (TTRCYCtex)
   Tetracycline [extracellular space] <=> Tetracycline [periplasm]

83. UDPglucose transport via diffusion (extracellular to periplasm) (UDPGtex)
   UDPglucose [extracellular space] <=> UDPglucose [periplasm]

84. Uric acid transport (URATEtex)
   Urate [extracellular space] <=> Urate [periplasm]

85. Uracil transport via diffusion (extracellular to periplasm) (URAtex)
   Uracil [extracellular space] <=> Uracil [periplasm]

86. L-valine transport via diffusion (extracellular to periplasm) (VALtex)
   L-Valine [extracellular space] <=> L-Valine [periplasm]

87. Xanthine transport via diffusion (extracellular to periplasm) (XANtex)
   Xanthine [extracellular space] <=> Xanthine [periplasm]

88. XMP transport via diffusion (extracellular to periplasm) (XMPtex)
   Xanthosine 5'-phosphate [extracellular space] <=> Xanthosine 5'-phosphate [periplasm]

89. D-xylose transport via diffusion (extracellular to periplasm) (XYLtex)
   D-Xylose [extracellular space] <=> D-Xylose [periplasm]